One subsystem of iG2583_1286 (pascalaldo/bigg_models_data), a genome-scale metabolic model of an organism or community that the file does not name: 177 reactions and 152 genes.
The model file names no subsystems; reactions are grouped by the subsystem or pathway that their identifiers have in BiGG, VMH, KEGG or MetaCyc, so a group may be only a fragment of its pathway.

reaction | equation | compartment | EC | gene rule | PMID
3-hydroxycinnamate hydroxylase | 3-hydroxycinnamic acid + H+ + NADH + O2 => 2,3-dihydroxicinnamic acid + H2O + NAD+ | cytosol | 1.14.13.127 | G2583_0460 | -
2,3-dihydroxycinnamate 1,2-dioxygenase | 2,3-dihydroxicinnamic acid + O2 => H+ + 2-hydroxy-6-ketononatrienedioate | cytosol | 1.13.11.16 | G2583_0461 | -
2-hydroxy-6-ketononotrienedioate hydrolase | H2O + 2-hydroxy-6-ketononatrienedioate => Fumarate + H+ + 2-Oxopent-4-enoate | cytosol | 3.7.1.14 | G2583_0462 | -
2-oxopent-4-enoate hydratase | H2O + 2-Oxopent-4-enoate => 4-Hydroxy-2-oxopentanoate | cytosol | 4.2.1.80 | G2583_0463 | -
4-hydroxy-2-oxopentanoate aldolase | 4-Hydroxy-2-oxopentanoate => Acetaldehyde + Pyruvate | cytosol | 4.1.2, 4.1.2.n4, 4.1.3.39 | G2583_0465 | -
aldehyde dehydrogenase (acetaldehyde, NAD) | Acetaldehyde + H2O + NAD+ => Acetate + 2 H+ + NADH | cytosol | 1.2.1.3, 1.2.1.5 | G2583_1647 | -
aldehyde dehydrogenase (acetaldehyde, NADP) | Acetaldehyde + H2O + NADP+ => Acetate + 2 H+ + NADPH | cytosol | 1.2.1.-, 1.2.1.4, 1.2.1.5 | G2583_4323 | -
methylisocitrate lyase | methylisocitrate <=> Pyruvate + Succinate | cytosol | 4.1.3.30 | G2583_0442 | -
2-dehydro-3-deoxy-6-phosphogalactonate aldolase | 2-Dehydro-3-deoxy-D-galactonate 6-phosphate <=> Glyceraldehyde 3-phosphate + Pyruvate | cytosol | 4.1.2.21, 4.1.2.55 | - | -
Tagatose-bisphosphate aldolase | D-Tagatose 1,6-biphosphate <=> Dihydroxyacetone phosphate + Glyceraldehyde 3-phosphate | cytosol | 4.1.2.40 | (G2583_3854 and G2583_3861) or (G2583_2627 and G2583_2628) | -
L-fuculose 1-phosphate aldolase | L-Fuculose 1-phosphate <=> Dihydroxyacetone phosphate + L-Lactaldehyde | cytosol | 4.1.2.17 | G2583_3453 | -
glycerol-3-phosphate dehydrogenase (NADP) | Glycerol 3-phosphate + NADP+ <=> Dihydroxyacetone phosphate + H+ + NADPH | cytosol | 1.1.1.94 | G2583_4347 | -
Rhamnulose-1-phosphate aldolase | L-Rhamnulose 1-phosphate <=> Dihydroxyacetone phosphate + L-Lactaldehyde | cytosol | 4.1.2.19 | G2583_4707 | -
lactaldehyde dehydrogenase | H2O + L-Lactaldehyde + NAD+ => 2 H+ + L-Lactate + NADH | cytosol | 1.2.1.22 | G2583_1777 | -
lacaldehyde reductase (S-propane-1,2-diol forming) | H+ + L-Lactaldehyde + NADH <=> (S)-Propane-1,2-diol + NAD+ | cytosol | 1.1.1.77 | G2583_3452 | -
Propanoyl-CoA: succinate CoA-transferase | Propanoyl-CoA + Succinate => Propionate (n-C3:0) + Succinyl-CoA | cytosol | 2.8.3.1 | G2583_3574 | -
acetate-CoA ligase (ADP-forming) | ATP + CoA + Propionate (n-C3:0) => ADP + Phosphate + Propanoyl-CoA | cytosol | 6.2.1.13 | G2583_4894 | -
2-methylcitrate synthase | H2O + Oxaloacetate + Propanoyl-CoA => 2-Methylcitrate + CoA + H+ | cytosol | 2.3.3.5 | G2583_0443 | -
2-methylcitrate dehydratase | 2-Methylcitrate => cis-2-Methylaconitate + H2O | cytosol | 4.2.1.79 | G2583_0444 | -
2-methylisocitrate dehydratase | cis-2-Methylaconitate + H2O <=> methylisocitrate | cytosol | 4.2.1.99 | G2583_0122 | -
Phosphate acetyltransferase | Phosphate + Propanoyl-CoA => CoA + Propanoyl phosphate | cytosol | 2.3.1.222, 2.3.1.8 | G2583_2834 | -
Propionate kinase | ADP + Propanoyl phosphate <=> ATP + Propionate (n-C3:0) | cytosol | 2.7.2.15 | G2583_3837 | -
Methylmalonyl-CoA mutase | Succinyl-CoA => (S)-Methylmalonyl-CoA | cytosol | - | G2583_3571 | -
Methylmalonyl-CoA decarboxylase | H+ + (S)-Methylmalonyl-CoA => CO2 + Propanoyl-CoA | cytosol | 4.1.1.41, 4.1.1.9 | G2583_3573 | -
Methylmalonyl CoA mutase | Succinyl-CoA => R Methylmalonyl CoA | cytosol | 5.4.99.2 | G2583_3571 | -
3-(3-hydroxy-phenyl)propionate hydroxylase | 3-(3-hydroxy-phenyl)propionate + H+ + NADH + O2 => 3-(2,3-Dihydroxyphenyl)propanoate + H2O + NAD+ | cytosol | 1.14.13.127 | G2583_0460 | -
2,3-dihydroxypheylpropionate 1,2-dioxygenase | 3-(2,3-Dihydroxyphenyl)propanoate + O2 => H+ + 2-Hydroxy-6-oxonona-2,4-diene-1,9-dioate | cytosol | 1.13.11.16 | G2583_0461 | -
2-hydroxy-6-ketonona-2,4-dienedioic acid hydrolase | H2O + 2-Hydroxy-6-oxonona-2,4-diene-1,9-dioate => H+ + 2-Oxopent-4-enoate + Succinate | cytosol | 3.7.1.14 | G2583_0462 | -
arabinose-5-phosphate isomerase | D-Ribulose 5-phosphate <=> D-Arabinose 5-phosphate | cytosol | 5.3.1.13 | G2583_3922 or G2583_3356 | -
alpha-amylase | 1,4-alpha-D-glucan => Maltohexaose | cytosol | - | G2583_2378 | -
Amylomaltase (maltohexaose) | Maltose + Maltohexaose => D-Glucose + Maltoheptaose | cytosol | 2.4.1.25 | G2583_4113 | -
D-glucose O-acetyltransferase | Acetyl-CoA + D-Glucose <=> 6-Acetyl-D-glucose + CoA | cytosol | 2.3.1.79 | G2583_0571 | -
xylose isomerase | D-Glucose <=> D-Fructose | cytosol | 5.3.1.5 | G2583_4307 | -
hexokinase (D-fructose:ATP) | ATP + D-Fructose => ADP + D-Fructose 6-phosphate + H+ | cytosol | 2.7.1.1, 2.7.1.4 | G2583_0503 | -
D-fructose 6-phosphate phosphatase | D-Fructose 6-phosphate + H2O => D-Fructose + Phosphate | cytosol | - | G2583_1050 | -
mannitol-1-phosphate 5-dehydrogenase | D-Mannitol 1-phosphate + NAD+ <=> D-Fructose 6-phosphate + H+ + NADH | cytosol | 1.1.1.17 | G2583_4336 | -
mannose-6-phosphate isomerase | D-Mannose 6-phosphate <=> D-Fructose 6-phosphate | cytosol | 5.3.1.8 | G2583_2007 | -
sorbitol-6-phosphate dehydrogenase | NAD+ + D-Sorbitol 6-phosphate <=> D-Fructose 6-phosphate + H+ + NADH | cytosol | 1.1.1.140 | G2583_3353 | -
Maltodextrin glucosidase (maltoheptaose) | H2O + Maltoheptaose => D-Glucose + Maltohexaose | cytosol | 3.2.1.20 | G2583_0511 | -
Maltodextrin glucosidase (maltohexaose) | H2O + Maltohexaose => D-Glucose + Maltopentaose | cytosol | 3.2.1.20 | G2583_0511 | -
Amylomaltase (maltopentaose) | Maltose + Maltopentaose => D-Glucose + Maltohexaose | cytosol | 2.4.1.25 | G2583_4113 | -
Maltodextrin phosphorylase (maltohexaose) | Maltohexaose + Phosphate <=> D-Glucose 1-phosphate + Maltopentaose | cytosol | 2.4.1.1 | G2583_4114 | -
Maltodextrin phosphorylase (maltopentaose) | Maltopentaose + Phosphate <=> D-Glucose 1-phosphate + Maltotetraose | cytosol | 2.4.1.1 | G2583_4114 | -
Maltodextrin phosphorylase (maltoheptaose) | Maltoheptaose + Phosphate <=> D-Glucose 1-phosphate + Maltohexaose | cytosol | 2.4.1.1 | G2583_4114 | -
phosphoglucomutase | D-Glucose 1-phosphate <=> D-Glucose 6-phosphate | cytosol | 5.4.2.2, 5.4.2.5, 5.4.2.8 | G2583_3338 or G2583_0849 | -
Fructoselysine phosphate deglycase | fructoselysine Phosphate + H2O <=> D-Glucose 6-phosphate + L-Lysine | cytosol | - | G2583_4077 | -
alpha,alpha-trehalose-phosphate synthase (UDP-forming) | D-Glucose 6-phosphate + UDPglucose => H+ + alpha,alpha'-Trehalose 6-phosphate + UDP | cytosol | 2.4.1.15 | G2583_2347 | -
trehalose-6-phosphate hydrolase | H2O + alpha,alpha'-Trehalose 6-phosphate => D-Glucose 6-phosphate + D-Glucose | cytosol | 3.2.1.122, 3.2.1.93 | G2583_5068 | -
trehalose-phosphatase | H2O + alpha,alpha'-Trehalose 6-phosphate => Phosphate + Trehalose | cytosol | 3.1.3.12 | G2583_2348 | -
alpha,alpha-trehalase | H2O + Trehalose => 2 D-Glucose | cytosol | 3.2.1.28 | G2583_4255 | -
UDPglucose--hexose-1-phosphate uridylyltransferase | alpha-D-Galactose 1-phosphate + UDPglucose <=> D-Glucose 1-phosphate + UDPgalactose | cytosol | 2.7.7.12 | G2583_0924 | -
UDPglucose 4-epimerase | UDPglucose <=> UDPgalactose | cytosol | 5.1.3.2 | G2583_0925 | -
Amylomaltase (maltotetraose) | Maltose + Maltotetraose => D-Glucose + Maltopentaose | cytosol | 2.4.1.25 | G2583_4113 | -
Maltodextrin glucosidase (maltopentaose) | H2O + Maltopentaose => D-Glucose + Maltotetraose | cytosol | 3.2.1.20, 3.2.1.74 | G2583_0511 | -
Maltodextrin glucosidase (maltotetraose) | H2O + Maltotetraose => D-Glucose + Maltotriose | cytosol | - | G2583_0511 | -
Amylomaltase (maltotriose) | Maltose + Maltotriose => D-Glucose + Maltotetraose | cytosol | 2.4.1.25 | G2583_4113 | -
Maltodextrin glucosidase (maltotriose) | H2O + Maltotriose => D-Glucose + Maltose | cytosol | 3.2.1.20 | G2583_0511 | -
maltose O-acetyltransferase | Acetyl-CoA + Maltose <=> Acetyl-maltose + CoA | cytosol | 2.3.1.79 | G2583_0571 | -
alpha-amylase (periplasm) | 1,4-alpha-D-glucan => Maltohexaose | periplasm | - | G2583_4313 | -
Arbutin 6-phosphate glucohydrolase | Arbutin 6-phosphate + H2O => D-Glucose 6-phosphate + Hydroquinone | cytosol | 3.2.1.86 | G2583_3554 | -
N-acetylmuramate 6-phosphate hydrolase | N-acetylmuramate 6-phosphate + H2O => N-Acetyl-D-glucosamine 6-phosphate + D-Lactate | cytosol | 4.2.1.126 | G2583_2959 | -
N-acetylglucosamine-6-phosphate deacetylase | N-Acetyl-D-glucosamine 6-phosphate + H2O => Acetate + D-Glucosamine 6-phosphate | cytosol | 3.5.1.25 | G2583_0838 | -
glucosamine-6-phosphate deaminase | D-Glucosamine 6-phosphate + H2O => D-Fructose 6-phosphate + Ammonium | cytosol | 3.5.99.6 | G2583_0839 | -
N-acetylmannosamine 6-phosphate epimerase | N-Acetyl-D-mannosamine 6-phosphate <=> N-Acetyl-D-glucosamine 6-phosphate | cytosol | 5.1.3.9 | G2583_3943 | -
N-Acetylneuraminate lyase | N-Acetylneuraminate => N-Acetyl-D-mannosamine + Pyruvate | cytosol | 4.1.3.3 | G2583_3945 | -
N-acetyl-D-mannosamine kinase | N-Acetyl-D-mannosamine + ATP => N-Acetyl-D-mannosamine 6-phosphate + ADP + H+ | cytosol | 2.7.1.60 | G2583_3942 | -
adenosine hydrolase | Adenosine + H2O => Adenine + D-Ribose | cytosol | 3.2.2.1, 3.2.2.7, 3.2.2.8 | G2583_0031 | -
ribokinase | ATP + D-Ribose => ADP + H+ + alpha-D-Ribose 5-phosphate | cytosol | 2.7.1.15 | G2583_4548 | -
phosphopentomutase | alpha-D-Ribose 1-phosphate <=> alpha-D-Ribose 5-phosphate | cytosol | 5.4.2, 5.4.2.2, 5.4.2.7 | G2583_5243 | -
ribose 5-phosphate phosphatase | H2O + alpha-D-Ribose 5-phosphate => Phosphate + D-Ribose | cytosol | - | G2583_1050 | -
alcohol dehydrogenase (glycerol) | D-Glyceraldehyde + H+ + NADH <=> Glycerol + NAD+ | cytosol | 1.1.1.21, 1.1.1.72 | G2583_0469 | -
Glycerol dehydrogenase | Glycerol + NAD+ => Dihydroxyacetone + H+ + NADH | cytosol | 1.1.1.6 | G2583_4757 | -
Dihydroxyacetone phosphotransferase | Dihydroxyacetone + Phosphoenolpyruvate => Dihydroxyacetone phosphate + Pyruvate | cytosol | 2.7.1.121 | G2583_1470 and G2583_1469 and G2583_1468 and G2583_2947 and G2583_2948 | -
glycerol kinase | ATP + Glycerol => ADP + Glycerol 3-phosphate + H+ | cytosol | 2.7.1.30 | G2583_4731 | -
glycerol-3-phosphatase | Glycerol 3-phosphate + H2O => Glycerol + Phosphate | cytosol | 3.1.3.2, 3.1.3.21 | G2583_1050 | -
aldehyde dehydrogenase (propanal, NADP) | H2O + NADP+ + Propanal => 2 H+ + NADPH + Propionate (n-C3:0) | cytosol | - | G2583_4323 | -
aldehyde dehydrogenase (butanal, NAD) | Butanal + H2O + NAD+ => Butyrate (n-C4:0) + 2 H+ + NADH | cytosol | - | - | -
allantoate amidohydrolase | Allantoate + 2 H2O + 2 H+ => CO2 + 2 Ammonium + (-)-Ureidoglycolate | cytosol | 3.5.3.9 | G2583_0636 | -
ureidoglycolate dehydrogenase | NAD+ + (-)-Ureidoglycolate => H+ + NADH + Oxalureate | cytosol | 1.1.1.154, 1.1.1.350 | G2583_0637 | -
altronate hydrolase | D-Altronate => 2-Dehydro-3-deoxy-D-gluconate + H2O | cytosol | 4.2.1.7 | G2583_3815 | -
2-dehydro-3-deoxygluconokinase | 2-Dehydro-3-deoxy-D-gluconate + ATP => 2-Dehydro-3-deoxy-D-gluconate 6-phosphate + ADP + H+ | cytosol | 2.7.1.178, 2.7.1.45 | G2583_4262 | -
L-arabinose isomerase | L-Arabinose <=> L-Ribulose | cytosol | 5.3.1.4, 5.3.1.5 | G2583_0065 | -
L-ribulokinase (L-ribulose) | ATP + L-Ribulose => ADP + H+ + L-Ribulose 5-phosphate | cytosol | 2.7.1.16 | G2583_0066 | -
L-ribulose-phosphate 4-epimerase | L-Ribulose 5-phosphate <=> D-Xylulose 5-phosphate | cytosol | 5.1.3.4 | G2583_5025 or G2583_0064 | -
L-ascorbate 6-phosphate lactonase | L-ascorbate-6-phosphate + H2O => 3-keto-L-gulonate-6-phosphate + H+ | cytosol | 3.1.1, 3.1.1.- | G2583_5019 | -
3-keto-L-gulonate 6-phosphate decarboxylase | 3-keto-L-gulonate-6-phosphate + H+ => CO2 + L-Xylulose 5-phosphate | cytosol | 4.1.1.85 | G2583_5023 | -
L-xylulose 5-phosphate 3-epimerase | L-Xylulose 5-phosphate => L-Ribulose 5-phosphate | cytosol | 5.-.-.-, 5.1.3.22 | G2583_5024 | -
Cinnamate dioxygenase | trans-Cinnamate + H+ + NADH + O2 => cis-3-(3-carboxyethenyl)-3,5-cyclohexadiene-1,2-diol + NAD+ | cytosol | 1.14.12.19 | G2583_3068 and G2583_3069 and G2583_3070 and G2583_3072 | -
2,3-dihydroxycinnamate dehydrogenase | cis-3-(3-carboxyethenyl)-3,5-cyclohexadiene-1,2-diol + NAD+ => 2,3-dihydroxicinnamic acid + H+ + NADH | cytosol | 1.3.1.87 | G2583_3071 | -
Cytidine hydrolase | Cytidine + H2O => Cytosine + D-Ribose | cytosol | 3.2.2.3, 3.2.2.8 | G2583_2705 or G2583_0814 or G2583_0031 | -
2,3-diaminopropionate amonnia lyase | 2,3-diaminopropionate + H2O => 2 Ammonium + Pyruvate | cytosol | 4.3.1.15 | G2583_3525 | -
diacetylchitobiose-6-phosphate hydrolase | diacetylchitobiose-6-phosphate + H2O => N-Acetyl-D-glucosamine 6-phosphate + N-Acetyl-D-glucosamine | cytosol | - | G2583_2180 | -
dihydropteridine reductase | 6,7-Dihydropteridine + 3 H+ + NADPH => NADP+ + 5,6,7,8-tetrahydropteridine | cytosol | 1.5.1.34 | G2583_0739 | - Closed in the default model.
dihydropteridine reductase (NADH) | 6,7-Dihydropteridine + 3 H+ + NADH => NAD+ + 5,6,7,8-tetrahydropteridine | cytosol | 1.5.1.34 | G2583_0739 | - Closed in the default model.
2,5-diketo-D-gluconate reductase | 2,5-diketo-D-gluconate + H+ + NADPH => 2-Dehydro-L-gulonate + NADP+ | cytosol | - | G2583_0211 or G2583_3736 | -
2-Dehydro-L-gulonate reductase to gluconate (NADH) | 2-Dehydro-L-gulonate + H+ + NADH => D-Gluconate + NAD+ | cytosol | - | G2583_4295 | -
gluconokinase | ATP + D-Gluconate => 6-Phospho-D-gluconate + ADP + H+ | cytosol | 2.7.1.12 | G2583_4139 | -
2-Dehydro-L-gulonate reductase to gluconate (NADPH) | 2-Dehydro-L-gulonate + H+ + NADPH => D-Gluconate + NADP+ | cytosol | - | G2583_4295 | -
2-dehydro-L-gulonate reductase (NADH) | 2-Dehydro-L-gulonate + H+ + NADH => L-Idonate + NAD+ | cytosol | - | G2583_4295 | -
2-dehydro-L-gulonate reductase (NADPH) | 2-Dehydro-L-gulonate + H+ + NADPH => L-Idonate + NADP+ | cytosol | - | G2583_4295 | -
2,5-diketo-D-gluconate reductase (NADH) | 2,5-diketo-D-gluconate + H+ + NADH => 5-Dehydro-D-gluconate + NAD+ | cytosol | - | G2583_4295 | -
2,5-diketo-D-gluconate reductase (NADPH) | 2,5-diketo-D-gluconate + H+ + NADPH => 5-Dehydro-D-gluconate + NADP+ | cytosol | 1.1.1, 1.1.1.215 | G2583_4295 | -
D(-)-tartrate dehydratase | D-tartrate => H2O + Oxaloacetate | cytosol | 4.2.1.81 | G2583_2006 | -
L-fucose isomerase | L-Fucose <=> L-fuculose | cytosol | 5.3.1.3 | G2583_3455 | -
L-fuculokinase | ATP + L-fuculose => ADP + L-Fuculose 1-phosphate + H+ | cytosol | 2.7.1.51 | G2583_3456 | -
fructose-1-phosphate kinase | ATP + D-Fructose 1-phosphate => ADP + D-Fructose 1,6-bisphosphate + H+ | cytosol | 2.7.1.56 | G2583_2711 | -
fructoselysine 3-epimerase | psicoselysine <=> fructoselysine | cytosol | - | G2583_4078 | -
Fructoselysine Kinase | ATP + fructoselysine => ADP + fructoselysine Phosphate + H+ | cytosol | - | frlD | -
glycerol-2-phosphate phosphatase | Glycerol 2-phosphate + H2O => Glycerol + Phosphate | cytosol | 3.1.3.19 | G2583_3063 | -
glycerol 2-phosphate phosphatase (periplasmic) | Glycerol 2-phosphate + H2O => Glycerol + Phosphate | periplasm | 3.1.3.19 | G2583_4880 | -
galactarate dehydratase | D-Galactarate => 5-Dehydro-4-deoxy-D-glucarate + H2O | cytosol | 4.2.1.42 | G2583_3850 | -
5-dehydro-4-deoxyglucarate aldolase | 5-Dehydro-4-deoxy-D-glucarate => 2-Hydroxy-3-oxopropanoate + Pyruvate | cytosol | 4.1.2.20 | G2583_3848 | -
hydroxypyruvate isomerase | Hydroxypyruvate <=> 2-Hydroxy-3-oxopropanoate | cytosol | 5.3.1.22 | G2583_0628 | -
tartronate semialdehyde reductase | 2-Hydroxy-3-oxopropanoate + H+ + NADH <=> (R)-Glycerate + NAD+ | cytosol | 1.1.1, 1.1.1.60 | G2583_0629 or G2583_3847 | -
L-galactonate oxidoreductase | L-Galactonate + NAD+ => H+ + NADH + D-Tagaturonate | cytosol | 1.1.1. | G2583_5160 | -
glucuronate isomerase (D-galacturonate) | D-Galacturonate <=> D-Tagaturonate | cytosol | 5.3.1.12 | G2583_3816 | -
tagaturonate reductase | D-Altronate + NAD+ <=> H+ + NADH + D-Tagaturonate | cytosol | 1.1.1.58 | G2583_1886 | -
aldose-1-epimerase | beta D-Galactose => D-Galactose | periplasm | 5.1.3.3 | G2583_0922 | -
a-galactosidase (melibiose) | H2O + Melibiose => D-Galactose + D-Glucose | cytosol | 3.2.1.22 | G2583_4945 | -
galactokinase | ATP + D-Galactose <=> ADP + alpha-D-Galactose 1-phosphate + H+ | cytosol | 2.7.1.6 | G2583_2568 or G2583_0923 | -
glucarate dehydratase | D-Glucarate => 5-Dehydro-4-deoxy-D-glucarate + H2O | cytosol | 4.2.1.40 | G2583_3440 or G2583_3439 | -
Galactitol-1-phosphate dehydrogenase | Galactitol 1-phosphate + NAD+ <=> H+ + NADH + D-Tagatose 6-phosphate | cytosol | 1.1.1.251, 1.1.1. | G2583_2623 | -
Phosphofructokinase | ATP + D-Tagatose 6-phosphate => ADP + H+ + D-Tagatose 1,6-biphosphate | cytosol | 2.7.1.11, 2.7.1.144, 2.7.1.56 | G2583_4720 | -
glucuronate isomerase (D-glucuronate) | D-Glucuronate <=> D-Fructuronate | cytosol | 5.3.1.12 | G2583_3816 | -
Mannonate oxidoreductase | D-Mannonate + NAD+ <=> D-Fructuronate + H+ + NADH | cytosol | 1.1.1.57 | G2583_5124 | -
Hydroxypyruvate reductase (NADH) | H+ + Hydroxypyruvate + NADH => (R)-Glycerate + NAD+ | cytosol | 1.1.1.26, 1.1.1.29, 1.1.1.81 | G2583_1291 or G2583_4295 | -
Hydroxypyruvate reductase (NADPH) | H+ + Hydroxypyruvate + NADPH => (R)-Glycerate + NADP+ | cytosol | 1.1.1, 1.1.1.79, 1.1.1.81 | G2583_1291 or G2583_4295 | -
b-galactosidase | H2O + Lactose => D-Galactose + D-Glucose | cytosol | 3.2.1.108, 3.2.1.23 | G2583_0455 | -
b-galactosidase | H2O + Lactose => D-Galactose + D-Glucose | periplasm | 3.2.1.108, 3.2.1.23 | G2583_2669 | -
Lyxose isomerase | L-Lyxose => L-Xylulose | cytosol | 5.3.1.- | G2583_4708 | -
L-xylulokinase | ATP + L-Xylulose => ADP + H+ + L-Xylulose 5-phosphate | cytosol | 2.7.1.53 | G2583_0066 | -
malate decarboxylating oxidoreductase (decarboxylating) | D-Malate + NAD+ => CO2 + NADH + Pyruvate | cytosol | 1.1.1.83 | G2583_2247 | -
D-mannonate hydrolyase | D-Mannonate => 2-Dehydro-3-deoxy-D-gluconate + H2O | cytosol | 4.2.1.8 | G2583_5123 | -
2-Oxobutanoate formate lyase | 2-Oxobutanoate + CoA => Formate + Propanoyl-CoA | cytosol | 2.3.1, 2.3.1.54 | ((G2583_1137 and G2583_1138) and G2583_3161) or (G2583_1137 and G2583_1138) or (G2583_1137 and G2583_3836) | -
Formyl-CoA Transferase | Formyl-CoA + Oxalate <=> Formate + Oxalyl-CoA | cytosol | 2.8.3.16 | G2583_2907 | -
Oxalyl-CoA decarboxylase | H+ + Oxalyl-CoA => CO2 + Formyl-CoA | cytosol | 4.1.1.8 | G2583_2906 | -
Phosphoglycolate phosphatase | 2-Phosphoglycolate + H2O => Glycolate + Phosphate | cytosol | 3.1.3.18 | G2583_4082 | -
Glycolate oxidase | Glycolate + Ubiquinone-8 => Glyoxylate + Ubiquinol-8 | cytosol | - | G2583_3698 and G2583_3696 and G2583_3697 | -
Glycolate oxidase | Glycolate + Menaquinone 8 => Glyoxylate + Menaquinol 8 | cytosol | - | G2583_3698 and G2583_3696 and G2583_3697 | -
Glycolate oxidase | 2-Demethylmenaquinone 8 + Glycolate => 2-Demethylmenaquinol 8 + Glyoxylate | cytosol | - | G2583_3698 and G2583_3696 and G2583_3697 | -
Phytase (periplasm) | 6 H2O + myo-Inositol hexakisphosphate => myo-Inositol + 6 Phosphate | periplasm | - | G2583_1215 | -
phosphomannomutase | D-Mannose 1-phosphate <=> D-Mannose 6-phosphate | cytosol | 5.4.2.8 | G2583_2571 | -
mannose 6-phosphate phosphatase | H2O + D-Mannose 6-phosphate => D-Mannose + Phosphate | cytosol | - | G2583_1050 | -
hexokinase (D-mannose:ATP) | ATP + D-Mannose => ADP + H+ + D-Mannose 6-phosphate | cytosol | 2.7.1.1, 2.7.1.7 | - | -
phosphopentomutase 2 (deoxyribose) | 2-Deoxy-D-ribose 1-phosphate <=> 2-Deoxy-D-ribose 5-phosphate | cytosol | 5.4.2.7 | G2583_5243 | -
deoxyribose-phosphate aldolase | 2-Deoxy-D-ribose 5-phosphate => Acetaldehyde + Glyceraldehyde 3-phosphate | cytosol | 4.1.2.4 | G2583_5241 | -
Phenylpropanoate Dioxygenase | H+ + NADH + O2 + Phenylpropanoate => cis-3-(3-carboxyethyl)-3,5-cyclohexadiene-1,2-diol + NAD+ | cytosol | 1.14.12.19 | G2583_3068 and G2583_3069 and G2583_3070 and G2583_3072 | -
2,3-dihydroxyphenylpropionate dehydrogenase | cis-3-(3-carboxyethyl)-3,5-cyclohexadiene-1,2-diol + NAD+ => 3-(2,3-Dihydroxyphenyl)propanoate + H+ + NADH | cytosol | 1.3.1.87 | G2583_3071 | -
ribose 1-phosphokinase | ATP + alpha-D-Ribose 1-phosphate => ADP + H+ + D-Ribose 1,5-bisphosphate | cytosol | - | - | -
ribose-1,5-bisphosphokinase | ATP + D-Ribose 1,5-bisphosphate => ADP + 5-Phospho-alpha-D-ribose 1-diphosphate | cytosol | 2.7.4.23 | G2583_4921 | -
ribose 5-phosphate phosphatase | H2O + alpha-D-Ribose 5-phosphate => Phosphate + D-Ribose | periplasm | - | G2583_4880 | -
L-rhamnose isomerase | L-Rhamnose <=> L-Rhamnulose | cytosol | 5.3.1.14 | G2583_4708 | -
rhamnulokinase | ATP + L-Rhamnulose => ADP + H+ + L-Rhamnulose 1-phosphate | cytosol | 2.7.1.5 | G2583_4709 | -
L(+)-tartrate dehydratase | L-tartrate => H2O + Oxaloacetate | cytosol | 4.2.1.32 | G2583_3785 and G2583_3786 | -
Taurine dioxygenase | 2-Oxoglutarate + O2 + Taurine => Aminoacetaldehyde + CO2 + H+ + Sulfite + Succinate | cytosol | 1.14.11.17 | G2583_0480 | -
alpha,alpha-trehalase (periplasm) | H2O + Trehalose => 2 D-Glucose | periplasm | 3.2.1.28 | G2583_1466 | -
UDP-N-acetyl-D-galactosamine pyrophosphohydrolase (periplasm) | H2O + UDP-N-acetyl-D-galactosamine => N-Acetyl-D-galactosamine 1-phosphate + 2 H+ + UMP | periplasm | 3.6.1.45 | G2583_0592 | -
N-acetyl-D-galactosamine 1-phosphatase (periplasm) | N-Acetyl-D-galactosamine 1-phosphate + H2O => N-Acetyl-D-galactosamine + Phosphate | periplasm | 3.1.3.10 | - | -
UDP-N-acetyl-D-glucosamine pyrophosphohydrolase (periplasm) | H2O + UDP-N-acetyl-D-glucosamine => N-Acetyl-D-glucosamine 1-phosphate + 2 H+ + UMP | periplasm | 3.6.1.45 | G2583_0592 | -
N-acetyl-D-glucosamine 1-phosphatase (periplasm) | N-Acetyl-D-glucosamine 1-phosphate + H2O => N-Acetyl-D-glucosamine + Phosphate | periplasm | 3.1.3.10 | - | -
UDPgalactose pyrophosphohydrolase | H2O + UDPgalactose => alpha-D-Galactose 1-phosphate + 2 H+ + UMP | periplasm | 3.6.1.45 | G2583_0592 | -
D-galactose 1-phosphatase | alpha-D-Galactose 1-phosphate + H2O => D-Galactose + Phosphate | periplasm | 3.1.3.94 | G2583_1236 | -
UDPglucose pyrophosphohydrolase | H2O + UDPglucose => D-Glucose 1-phosphate + 2 H+ + UMP | periplasm | 3.6.1.45, 3.6.1.8, 3.6.1.9 | G2583_0592 | -
UDP-D-glucuronate pyrophosphohydrolase (periplasm) | H2O + UDP-D-glucuronate => D-Glucuronate 1-phosphate + 2 H+ + UMP | periplasm | - | G2583_0592 | -
Glucuronate 1-phosphate phosphatase (periplasm) | D-Glucuronate 1-phosphate + H2O => D-Glucuronate + Phosphate | periplasm | - | - | -
Uridine hydrolase | H2O + Uridine => D-Ribose + Uracil | cytosol | 3.2.2.3 | G2583_2705 or G2583_0814 or G2583_0031 | -
xylose isomerase | D-Xylose <=> D-Xylulose | cytosol | 5.3.1.5 | G2583_4307 | -
xylulokinase | ATP + D-Xylulose => ADP + H+ + D-Xylulose 5-phosphate | cytosol | 2.7.1.17 | G2583_0066 or G2583_4306 | -
D Tagatose 1 phosphate kinase | ATP + D-Tagatose-1-phosphate => ADP + H+ + D-Tagatose 1,6-biphosphate | cytosol | - | G2583_2169 | -
chitobiose-6-phosphate hydrolase | chitobiose-6-phosphate + H2O => N-Acetyl-D-glucosamine 6-phosphate + N-Acetyl-D-glucosamine | cytosol | - | G2583_2180 | - Closed in the default model.
sucrose hydrolase | H2O + Sucrose => D-Fructose + D-Glucose | cytosol | 2.4.1.10, 2.4.1.4, 2.4.1.9 | G2583_2896 | -
L-fucose isomerase | D-Arabinose <=> D-Ribulose | cytosol | 5.3.1.3 | G2583_3455 | -
2,3-dehydroadipyl-CoA hydratase | 2,3-dehydroadipyl-CoA + H2O => (3S)-3-Hydroxyadipyl-CoA | cytosol | 4.2.1.17 | fadB or fadJ | -
gamma-glutamyl-gamma aminobutyric acid dehydrogenase | gamma-glutamyl-gamma-butyraldehyde + H2O + NADP+ <=> gamma-glutamyl-gamma aminobutyric acid + 2 H+ + NADPH | cytosol | 1.2.1.- | G2583_1647 | -
gamma-glutamyl-gamma-aminobutyric acid hydrolase | gamma-glutamyl-gamma aminobutyric acid + H2O => 4-Aminobutanoate + L-Glutamate | cytosol | 3.5.1.94 | G2583_1645 | -
gamma glutamyl putrescine synthase | ATP + L-Glutamate + Putrescine => ADP + gamma-glutamyl-putrescine + H+ + Phosphate | cytosol | 6.3.1.11 | G2583_1644 | -
gamma glutamyl putrescine oxidase | gamma-glutamyl-putrescine + H2O + O2 => gamma-glutamyl-gamma-butyraldehyde + Hydrogen peroxide + Ammonium | cytosol | - | G2583_1648 | -

Genes: G2583_4295, G2583_0460, G2583_3922, G2583_3356, G2583_2378, G2583_4313, G2583_3554, G2583_4894, G2583_2959, G2583_3945, G2583_0031, G2583_0838, G2583_0469, G2583_1647, G2583_4323, G2583_0636, G2583_3815, G2583_4113, G2583_3943, G2583_3942, G2583_0065, G2583_5019, G2583_3068, G2583_3069, G2583_3070, G2583_3072, G2583_2705, G2583_0814, G2583_3525, G2583_2180, G2583_4262, G2583_1470, G2583_1469, G2583_1468, G2583_2947, G2583_2948, G2583_3071, G2583_0461, G2583_0739, G2583_0211, G2583_3736, G2583_5241, G2583_2006, G2583_1050, G2583_3455, G2583_3456, G2583_3453, G2583_2907, G2583_2711, G2583_4077, G2583_4078, frlD, G2583_3063, G2583_4880, G2583_4347, G2583_0839, G2583_1236, G2583_3850, G2583_5160, G2583_2568, G2583_0923, G2583_0922, G2583_4945, G2583_1645, G2583_1648, G2583_1644, G2583_0571, G2583_3848, G2583_3440, G2583_3439, G2583_2623, G2583_4757, G2583_3698, G2583_3696, G2583_3697, G2583_4731, G2583_4139, G2583_3816, G2583_0503, G2583_0462, G2583_0465, G2583_0628, G2583_1291, G2583_5023, G2583_0455, G2583_2669, G2583_1777, G2583_3452, G2583_4708, G2583_4336, G2583_2247, G2583_2007, G2583_5124, G2583_0444, G2583_0442, G2583_0443, G2583_0122, G2583_0511, G2583_4114, G2583_3573, G2583_3571, G2583_5123, G2583_1137, G2583_1138, G2583_3161, G2583_3836, G2583_0463, G2583_2906, G2583_4720, G2583_4082, G2583_3338, G2583_0849, G2583_1215, G2583_2571, G2583_3837, G2583_3574, G2583_5243, G2583_2834, G2583_4921, G2583_4548, G2583_0066, G2583_5025, G2583_0064, G2583_4709, G2583_4707, G2583_3353, G2583_1886, G2583_3785, G2583_3786, G2583_0480, G2583_3854, G2583_3861, G2583_2627, G2583_2628, G2583_5068, G2583_2348, G2583_2347, G2583_4255, G2583_1466, G2583_0629, G2583_3847, G2583_0592, G2583_0925, G2583_0924, G2583_0637, G2583_5024, G2583_4307, G2583_4306, G2583_2169, G2583_2896, fadB, fadJ

Subsystem: Alternate Carbon Metabolism